One subsystem of Salinibacter ruber DSM 13855 SEED model (ModelSEED/ProjectNotebooks), a genome-scale metabolic model of Salinibacter ruber DSM 13855: 11 reactions and 14 genes.

1. IMP 1,2-hydrolase (decyclizing), EC 3.5.4.10
   H2O + IMP ⇌ FAICAR  (cytosol)
   Genes: peg.1549

2. 10-Formyltetrahydrofolate:5'-phosphoribosyl-5-amino-4-, EC 2.1.2.3
   10-Formyltetrahydrofolate + AICAR ⇌ Tetrahydrofolate + FAICAR  (cytosol)
   Genes: peg.1549

3. 10-Formyltetrahydrofolate:5'-phosphoribosylglycinamide, EC 2.1.2.2
   10-Formyltetrahydrofolate + GAR ⇌ H+ + Tetrahydrofolate + N-Formyl-GAR  (cytosol)
   Genes: peg.1548

4. 5'-Phosphoribosylformylglycinamide:L-glutamine amido-ligase, EC 6.3.5.3
   H2O + ATP + L-Glutamine + N-Formyl-GAR → ADP + Phosphate + L-Glutamate + H+ + 5'-Phosphoribosylformylglycinamidine  (cytosol)
   Genes: peg.2513 and peg.481 and peg.898

5. 2-(Formamido)-N1-(5-phosphoribosyl)acetamidine cyclo-ligase, EC 6.3.3.1
   ATP + 5'-Phosphoribosylformylglycinamidine ⇌ ADP + Phosphate + H+ + AIR  (cytosol)
   Genes: peg.1396

6. 1-(5-Phosphoribosyl)-5-amino-4-carboxyimidazole:L-aspartate ligase, EC 6.3.2.6
   ATP + L-Aspartate + 5'-Phosphoribosyl-4-carboxy-5-aminoimidazole → ADP + Phosphate + 2 H+ + SAICAR  (cytosol)
   Genes: peg.1429

7. 1-(5'-Phosphoribosyl)-5-amino-4-(N-succinocarboxamide)-imidazole, EC 4.3.2.2
   SAICAR ⇌ Fumarate + AICAR  (cytosol)
   Genes: peg.351

8. ATP:D-ribose-5-phosphate pyrophosphotransferase, EC 2.7.6.1
   ATP + ribose-5-phosphate ⇌ AMP + PRPP  (cytosol)
   Genes: (peg.421) or (peg.755)

9. 5-Phosphoribosylamine:pyrophosphate phosphoribosyltransferase, EC 2.4.2.14
   H2O + L-Glutamine + PRPP → PPi + L-Glutamate + 5-Phosphoribosylamine  (cytosol)
   Genes: peg.835

10. 5-Phospho-D-ribosylamine:glycine ligase (ADP-forming), EC 6.3.4.13
   ATP + Glycine + 5-Phosphoribosylamine → ADP + Phosphate + H+ + GAR  (cytosol)
   Genes: peg.1760

11. 1-(5-Phospho-D-ribosyl)-5-amino-4-imidazolecarboxylate carboxy-lyase, EC 4.1.1.21
   H+ + 5'-Phosphoribosyl-4-carboxy-5-aminoimidazole → CO2 + AIR  (cytosol)
   Genes: peg.1530 and peg.1531

Subsystem: De Novo Purine Biosynthesis